Limosilactobacillus_ingluviei_MAG_01_testmultiplegenomes (TheMEMOLab/SalmonMicrobialGenomeAtlas_SMGA): Pentose phosphate pathway
Organism: Limosilactobacillus ingluviei
11 reactions and 11 genes.
The model file names no subsystems; reactions are grouped by the subsystem or pathway that their identifiers have in BiGG, VMH, KEGG or MetaCyc, so a group may be only a fragment of its pathway.

1. D Ribose 1 5 phosphomutase (R_rxn00778), EC 5.4.2.2, 5.4.2.7
   Alpha-D-Ribose 1-phosphate <=> Alpha-D-Ribose 5-phosphate  (cytosol)
   Genes: Limosilactobacillus_ingluviei_MAG_01__testmultiplegenomes.RAST.CDS.827

2. ATP D ribose 5 phosphate diphosphotransferase (R_rxn00770), EC 2.7.6.1
   ATP + Alpha-D-Ribose 5-phosphate <=> H+ + AMP + 5-Phospho-alpha-D-ribose 1-diphosphate  (cytosol)
   Genes: Limosilactobacillus_ingluviei_MAG_01__testmultiplegenomes.RAST.CDS.65

3. D ribose 5 phosphate aldose ketose isomerase (R_rxn00777), EC 5.3.1.6
   Alpha-D-Ribose 5-phosphate <=> D-Ribulose 5-phosphate  (cytosol)
   Genes: Limosilactobacillus_ingluviei_MAG_01__testmultiplegenomes.RAST.CDS.1100

4. D Ribulose 5 phosphate 3 epimerase (R_rxn01116), EC 5.1.3.1
   D-Ribulose 5-phosphate <=> D-Xylulose 5-phosphate  (cytosol)
   Genes: Limosilactobacillus_ingluviei_MAG_01__testmultiplegenomes.RAST.CDS.785

5. Sedoheptulose 7 phosphate D glyceraldehyde 3 phosphate glycolaldehyde transferase (R_rxn01200), EC 2.2.1.1
   Glyceraldehyde 3-phosphate + Sedoheptulose 7-phosphate <=> Alpha-D-Ribose 5-phosphate + D-Xylulose 5-phosphate  (cytosol)
   Genes: Limosilactobacillus_ingluviei_MAG_01__testmultiplegenomes.RAST.CDS.1060

6. D gluconate hydro lyase 2 dehydro 3 deoxy D gluconate forming (R_rxn01121), EC 4.2.1.140, 4.2.1.39
   D-Gluconate => H2O + 2-Dehydro-3-deoxy-D-gluconate  (cytosol)
   Genes: Limosilactobacillus_ingluviei_MAG_01__testmultiplegenomes.RAST.CDS.985

7. ATP D Gluconate 6 phosphotransferase (R_rxn01275), EC 2.7.1.12
   ATP + D-Gluconate => H+ + ADP + 6-Phospho-D-gluconate  (cytosol)
   Genes: Limosilactobacillus_ingluviei_MAG_01__testmultiplegenomes.RAST.CDS.1087 or Limosilactobacillus_ingluviei_MAG_01__testmultiplegenomes.RAST.CDS.1195

8. 6 Phospho D glucono 1 5 lactone lactonohydrolase (R_rxn01476), EC 3.1.1.31
   H2O + 6-phospho-D-glucono-1,5-lactone => H+ + 6-Phospho-D-gluconate  (cytosol)
   Genes: Limosilactobacillus_ingluviei_MAG_01__testmultiplegenomes.RAST.CDS.110

9. 2 deoxy D ribose 1 phosphate 1 5 phosphomutase (R_rxn01986), EC 5.4.2.7
   2-Deoxy-D-ribose 1-phosphate <=> 2-Deoxy-D-ribose 5-phosphate  (cytosol)
   Genes: Limosilactobacillus_ingluviei_MAG_01__testmultiplegenomes.RAST.CDS.827

10. 2 deoxy D ribose 5 phosphate acetaldehyde lyase D glyceraldehyde 3 phosphate forming (R_rxn00784), EC 4.1.2.4
   2-Deoxy-D-ribose 5-phosphate <=> Acetaldehyde + Glyceraldehyde 3-phosphate  (cytosol)
   Genes: Limosilactobacillus_ingluviei_MAG_01__testmultiplegenomes.RAST.CDS.828

11. sedoheptulose 7 phosphate D glyceraldehyde 3 phosphate glyceronetransferase (R_rxn01333), EC 2.2.1.2
   Glyceraldehyde 3-phosphate + Sedoheptulose 7-phosphate <=> D-Fructose 6-phosphate + D-Erythrose 4-phosphate  (cytosol)
   Genes: Limosilactobacillus_ingluviei_MAG_01__testmultiplegenomes.RAST.CDS.1059